Metabolic pathways - Geotalea daltonii (part 2 of 7)
KEGG pathway geo01100
Organism: Geotalea daltonii (Prokaryotes > Bacteria > Thermodesulfobacteriota > Geotalea)
Genes are placed on KEGG's reference pathway by orthology. The organism may not use every step.

## UDP-MurNAc biosynthesis, Fru-6P => UDP-MurNAc (module M00995, complete in this genome)
1) D-Fructose 6-phosphate <=> D-Glucosamine 6-phosphate. L-Glutamine + D-Fructose 6-phosphate <=> L-Glutamate + D-Glucosamine 6-phosphate (R00768, EC 2.6.1.16). Catalysed by glutamine---fructose-6-phosphate transaminase (isomerizing): glmS (Geob_3682).
2) D-Glucosamine 6-phosphate <=> alpha-D-Glucosamine 1-phosphate. alpha-D-Glucosamine 1-phosphate <=> D-Glucosamine 6-phosphate (R02060, EC 5.4.2.10). Catalysed by phosphoglucosamine mutase: glmM (Geob_3419).
3) alpha-D-Glucosamine 1-phosphate <=> N-Acetyl-alpha-D-glucosamine 1-phosphate. Acetyl-CoA + alpha-D-Glucosamine 1-phosphate <=> CoA + N-Acetyl-alpha-D-glucosamine 1-phosphate (R05332, EC 2.3.1.157). Catalysed by bifunctional UDP-N-acetylglucosamine pyrophosphorylase / glucosamine-1-phosphate N-acetyltransferase: glmU (Geob_3683).
4) N-Acetyl-alpha-D-glucosamine 1-phosphate <=> UDP-N-acetyl-alpha-D-glucosamine. UTP + N-Acetyl-alpha-D-glucosamine 1-phosphate <=> Diphosphate + UDP-N-acetyl-alpha-D-glucosamine (R00416, EC 2.7.7.23). Catalysed by bifunctional UDP-N-acetylglucosamine pyrophosphorylase / glucosamine-1-phosphate N-acetyltransferase: glmU.
5) UDP-N-acetyl-alpha-D-glucosamine <=> UDP-N-acetyl-3-(1-carboxyvinyl)-D-glucosamine. Phosphoenolpyruvate + UDP-N-acetyl-alpha-D-glucosamine <=> UDP-N-acetyl-3-(1-carboxyvinyl)-D-glucosamine + Orthophosphate (R00660, EC 2.5.1.7). Catalysed by UDP-N-acetylglucosamine 1-carboxyvinyltransferase: murA (Geob_0687).
6) UDP-N-acetyl-3-(1-carboxyvinyl)-D-glucosamine <=> UDP-N-acetylmuramate. UDP-N-acetylmuramate + NAD+ <=> UDP-N-acetyl-3-(1-carboxyvinyl)-D-glucosamine + NADH + H+ (R03191, EC 1.3.1.98). Catalysed by UDP-N-acetylmuramate dehydrogenase: murB (Geob_0782). Alternatively: UDP-N-acetylmuramate + NADP+ <=> UDP-N-acetyl-3-(1-carboxyvinyl)-D-glucosamine + NADPH + H+ (R03192, EC 1.3.1.98). Catalysed by UDP-N-acetylmuramate dehydrogenase: murB.

## Tryptophan biosynthesis, chorismate => tryptophan (module M00023, complete in this genome)
1) Chorismate <=> Anthranilate. Chorismate + Ammonia <=> Anthranilate + Pyruvate + H2O (R00985, EC 4.1.3.27). Catalysed by anthranilate synthase component I: trpE (Geob_3440); anthranilate synthase component II: trpG (Geob_3439). Alternatively: Chorismate + L-Glutamine <=> Anthranilate + Pyruvate + L-Glutamate (R00986, EC 4.1.3.27). Catalysed by anthranilate synthase component I: trpE; anthranilate synthase component II: trpG.
2) Anthranilate <=> N-(5-Phospho-D-ribosyl)anthranilate. N-(5-Phospho-D-ribosyl)anthranilate + Diphosphate <=> Anthranilate + 5-Phospho-alpha-D-ribose 1-diphosphate (R01073, EC 2.4.2.18). Catalysed by anthranilate phosphoribosyltransferase: trpD (Geob_3438).
3) N-(5-Phospho-D-ribosyl)anthranilate <=> 1-(2-Carboxyphenylamino)-1-deoxy-D-ribulose 5-phosphate (R03509, EC 5.3.1.24). Catalysed by phosphoribosylanthranilate isomerase: trpF (Geob_3436).
4) 1-(2-Carboxyphenylamino)-1-deoxy-D-ribulose 5-phosphate <=> Indoleglycerol phosphate. 1-(2-Carboxyphenylamino)-1-deoxy-D-ribulose 5-phosphate <=> Indoleglycerol phosphate + CO2 + H2O (R03508, EC 4.1.1.48). Catalysed by indole-3-glycerol phosphate synthase: trpC (Geob_3437).
5) Indoleglycerol phosphate <=> L-Tryptophan. L-Serine + Indoleglycerol phosphate <=> L-Tryptophan + D-Glyceraldehyde 3-phosphate + H2O (R02722, EC 4.2.1.20). Catalysed by tryptophan synthase alpha chain: trpA (Geob_1866); tryptophan synthase beta chain: trpB1 (Geob_1858).

## Ornithine biosynthesis, glutamate => ornithine (module M00028, complete in this genome)
1) L-Glutamate <=> N-Acetyl-L-glutamate. Acetyl-CoA + L-Glutamate <=> CoA + N-Acetyl-L-glutamate (R00259, EC 2.3.1.1). Catalysed by amino-acid N-acetyltransferase: Geob_3459; glutamate N-acetyltransferase / amino-acid N-acetyltransferase: argJ (Geob_3086).
2) N-Acetyl-L-glutamate <=> N-Acetyl-L-glutamate 5-phosphate. ATP + N-Acetyl-L-glutamate <=> ADP + N-Acetyl-L-glutamate 5-phosphate (R02649, EC 2.7.2.8). Catalysed by acetylglutamate kinase: argB (Geob_1121).
3) N-Acetyl-L-glutamate 5-phosphate <=> N-Acetyl-L-glutamate 5-semialdehyde. N-Acetyl-L-glutamate 5-semialdehyde + Orthophosphate + NADP+ <=> N-Acetyl-L-glutamate 5-phosphate + NADPH + H+ (R03443, EC 1.2.1.38). Catalysed by N-acetyl-gamma-glutamyl-phosphate reductase: argC (Geob_3642).
4) N-Acetyl-L-glutamate 5-semialdehyde <=> N-Acetylornithine. N-Acetylornithine + 2-Oxoglutarate <=> N-Acetyl-L-glutamate 5-semialdehyde + L-Glutamate (R02283, EC 2.6.1.11). Catalysed by acetylornithine/N-succinyldiaminopimelate aminotransferase: argD (Geob_1122).
5) N-Acetylornithine <=> L-Ornithine. N-Acetylornithine + H2O <=> Acetate + L-Ornithine (R00669, EC 3.5.1.16). Catalysed by acetylornithine deacetylase: argE (Geob_3773). Alternatively: N-Acetylornithine + L-Glutamate <=> L-Ornithine + N-Acetyl-L-glutamate (R02282, EC 2.3.1.35). Catalysed by glutamate N-acetyltransferase / amino-acid N-acetyltransferase: argJ.

## Menaquinone biosynthesis, futalosine pathway (module M00930, complete in this genome)
1) Chorismate <=> 3-[(1-Carboxyvinyl)oxy]benzoate. Chorismate <=> 3-[(1-Carboxyvinyl)oxy]benzoate + H2O (R10666, EC 4.2.1.151). Catalysed by chorismate dehydratase: mqnA (Geob_3054).
2) 3-[(1-Carboxyvinyl)oxy]benzoate <=> 6-Amino-6-deoxyfutalosine. S-Adenosyl-L-methionine + 3-[(1-Carboxyvinyl)oxy]benzoate + H2O <=> 6-Amino-6-deoxyfutalosine + L-Methionine + HCO3- (R10667, EC 2.5.1.120). Catalysed by aminodeoxyfutalosine synthase: mqnC-2 (Geob_0418).
3) 6-Amino-6-deoxyfutalosine <=> Futalosine. 6-Amino-6-deoxyfutalosine + H2O <=> Futalosine + Ammonia (R10695, EC 3.5.4.40). Catalysed by aminodeoxyfutalosine deaminase: Geob_2875.
4) Futalosine <=> Dehypoxanthine futalosine. Futalosine + H2O <=> Dehypoxanthine futalosine + Hypoxanthine (R08587, EC 3.2.2.26). Catalysed by futalosine hydrolase: mqnB (Geob_0898).
5) Dehypoxanthine futalosine <=> Cyclic dehypoxanthine futalosine. Dehypoxanthine futalosine + S-Adenosyl-L-methionine <=> Cyclic dehypoxanthine futalosine + 5'-Deoxyadenosine + L-Methionine (R08588, EC 1.21.98.1). Catalysed by cyclic dehypoxanthinyl futalosine synthase: mqnC-1 (Geob_0417).
6) Cyclic dehypoxanthine futalosine <=> 1,4-Dihydroxy-6-naphthoate. Cyclic dehypoxanthine futalosine <=> 1,4-Dihydroxy-6-naphthoate + Glycerone (R08589, EC 4.1.99.29). Catalysed by 5,8-dihydroxy-2-naphthoate synthase: mqnD (Geob_0899).

## Guanine ribonucleotide biosynthesis, IMP => GDP,GTP (module M00050, complete in this genome)
1) IMP <=> Xanthosine 5'-phosphate. IMP + NAD+ + H2O <=> Xanthosine 5'-phosphate + NADH + H+ (R01130, EC 1.1.1.205). Catalysed by IMP dehydrogenase: guaB (Geob_2181).
2) Xanthosine 5'-phosphate <=> GMP. ATP + Xanthosine 5'-phosphate + Ammonia <=> AMP + Diphosphate + GMP (R01230, EC 6.3.5.2). Catalysed by GMP synthase (glutamine-hydrolysing): guaA (Geob_2182). Alternatively: ATP + Xanthosine 5'-phosphate + L-Glutamine + H2O <=> AMP + Diphosphate + GMP + L-Glutamate (R01231, EC 6.3.5.2). Catalysed by GMP synthase (glutamine-hydrolysing): guaA.
3) GMP <=> GDP. ATP + GMP <=> ADP + GDP (R00332, EC 2.7.4.8). Catalysed by guanylate kinase: gmk (Geob_2143).
4) GDP <=> GTP. ATP + GDP <=> ADP + GTP (R00330, EC 2.7.4.6). Catalysed by nucleoside-diphosphate kinase: ndk (Geob_3546).

## Pyrimidine ribonucleotide biosynthesis, UMP => UDP/UTP,CDP/CTP (module M00052, complete in this genome)
1) UMP <=> UDP. ATP + UMP <=> ADP + UDP (R00158, EC 2.7.4.22). Catalysed by uridylate kinase: pyrH (Geob_1520).
2) UDP <=> UTP. ATP + UDP <=> ADP + UTP (R00156, EC 2.7.4.6). Catalysed by nucleoside-diphosphate kinase: ndk.
3) UTP <=> CTP. ATP + UTP + Ammonia <=> ADP + Orthophosphate + CTP (R00571, EC 6.3.4.2). Catalysed by CTP synthase: pyrG (Geob_2273). Alternatively: ATP + UTP + L-Glutamine + H2O <=> ADP + Orthophosphate + CTP + L-Glutamate (R00573, EC 6.3.4.2). Catalysed by CTP synthase: pyrG.
4) CTP <=> CDP. ATP + CDP <=> ADP + CTP (R00570, EC 2.7.4.6). Catalysed by nucleoside-diphosphate kinase: ndk.

## NAD biosynthesis, aspartate => quinolinate => NAD (module M00115, complete in this genome)
1) L-Aspartate <=> Iminoaspartate. L-Aspartate + Oxygen <=> Iminoaspartate + Hydrogen peroxide (R00481, EC 1.4.3.16). Catalysed by L-aspartate oxidase: nadB (Geob_2839).
2) Iminoaspartate <=> Quinolinate. Quinolinate + 2 H2O + Orthophosphate <=> Iminoaspartate + Glycerone phosphate (R04292, EC 2.5.1.72). Catalysed by quinolinate synthase: nadA (Geob_1095).
3) Quinolinate <=> Nicotinate D-ribonucleotide. Nicotinate D-ribonucleotide + Diphosphate + CO2 <=> Quinolinate + 5-Phospho-alpha-D-ribose 1-diphosphate (R03348, EC 2.4.2.19). Catalysed by nicotinate-nucleotide pyrophosphorylase (carboxylating): nadC (Geob_2383).
4) Nicotinate D-ribonucleotide <=> Deamino-NAD+. ATP + Nicotinate D-ribonucleotide <=> Diphosphate + Deamino-NAD+ (R03005, EC 2.7.7.18). Catalysed by nicotinate-nucleotide adenylyltransferase: nadD (Geob_0609).
5) Deamino-NAD+ <=> NAD+. ATP + Deamino-NAD+ + Ammonia <=> AMP + Diphosphate + NAD+ (R00189, EC 6.3.1.5). Catalysed by NAD+ synthase: nadE (Geob_1496), Geob_2949.

## Pentose phosphate pathway, non-oxidative phase, fructose-6P => ribose-5P (module M00007, complete in this genome)
1) D-Fructose 6-phosphate + D-Glyceraldehyde 3-phosphate <=> D-Erythrose 4-phosphate + D-Xylulose 5-phosphate (R01067, EC 2.2.1.1). Catalysed by transketolase: tklB-2 (Geob_0666), tklA-2 (Geob_0667), tkt (Geob_1002), tklA-1 (Geob_1367), tklB-1 (Geob_1368).
2) D-Erythrose 4-phosphate + D-Fructose 6-phosphate <=> Sedoheptulose 7-phosphate + D-Glyceraldehyde 3-phosphate. Sedoheptulose 7-phosphate + D-Glyceraldehyde 3-phosphate <=> D-Erythrose 4-phosphate + D-Fructose 6-phosphate (R08575, EC 2.2.1.2). Catalysed by transaldolase: Geob_0911.
3) Sedoheptulose 7-phosphate + D-Glyceraldehyde 3-phosphate <=> D-Ribose 5-phosphate + D-Xylulose 5-phosphate (R01641, EC 2.2.1.1). Catalysed by transketolase: tklB-2, tklA-2, tkt, tklA-1, tklB-1.
4) D-Xylulose 5-phosphate <=> D-Ribulose 5-phosphate. D-Ribulose 5-phosphate <=> D-Xylulose 5-phosphate (R01529, EC 5.1.3.1). Catalysed by ribulose-phosphate 3-epimerase: rpe (Geob_1092).
5) D-Ribulose 5-phosphate <=> D-Ribose 5-phosphate. D-Ribose 5-phosphate <=> D-Ribulose 5-phosphate (R01056, EC 5.3.1.6). Catalysed by ribose 5-phosphate isomerase B: rpiB (Geob_2617).

## Coenzyme A biosynthesis, pantothenate => CoA (module M00120, complete in this genome)
1) Pantothenate <=> D-4'-Phosphopantothenate. ATP + Pantothenate <=> ADP + D-4'-Phosphopantothenate (R03018, EC 2.7.1.33). Catalysed by type III pantothenate kinase: coaX (Geob_2385).
2) D-4'-Phosphopantothenate <=> (R)-4'-Phosphopantothenoyl-L-cysteine. CTP + D-4'-Phosphopantothenate + L-Cysteine <=> CMP + Diphosphate + (R)-4'-Phosphopantothenoyl-L-cysteine (R04231, EC 6.3.2.5). Catalysed by phosphopantothenoylcysteine decarboxylase / phosphopantothenate---cysteine ligase: coaBC (Geob_3527).
3) (R)-4'-Phosphopantothenoyl-L-cysteine <=> Pantetheine 4'-phosphate. (R)-4'-Phosphopantothenoyl-L-cysteine <=> Pantetheine 4'-phosphate + CO2 (R03269, EC 4.1.1.36). Catalysed by phosphopantothenoylcysteine decarboxylase / phosphopantothenate---cysteine ligase: coaBC.
4) Pantetheine 4'-phosphate <=> Dephospho-CoA. ATP + Pantetheine 4'-phosphate <=> Diphosphate + Dephospho-CoA (R03035, EC 2.7.7.3). Catalysed by pantetheine-phosphate adenylyltransferase: coaD (Geob_3284).
5) Dephospho-CoA <=> CoA. ATP + Dephospho-CoA <=> ADP + CoA (R00130, EC 2.7.1.24). Catalysed by dephospho-CoA kinase: Geob_1604.

## Biotin biosynthesis, pimeloyl-ACP/CoA => biotin (module M00123, complete in this genome)
1) Pimeloyl-[acyl-carrier protein] <=> 8-Amino-7-oxononanoate. Pimeloyl-[acyl-carrier protein] + L-Alanine <=> 8-Amino-7-oxononanoate + Acyl-carrier protein + CO2 (R10124, EC 2.3.1.47). Catalysed by 8-amino-7-oxononanoate synthase: Geob_2225.
2) New starting compound: Pimeloyl-CoA <=> 8-Amino-7-oxononanoate. Pimeloyl-CoA + L-Alanine <=> 8-Amino-7-oxononanoate + CoA + CO2 (R03210, EC 2.3.1.47). Catalysed by 8-amino-7-oxononanoate synthase: Geob_2225.
3) 8-Amino-7-oxononanoate <=> 7,8-Diaminononanoate. S-Adenosyl-L-methionine + 8-Amino-7-oxononanoate <=> S-Adenosyl-4-methylthio-2-oxobutanoate + 7,8-Diaminononanoate (R03231, EC 2.6.1.62). Catalysed by adenosylmethionine---8-amino-7-oxononanoate aminotransferase: bioA (Geob_3010).
4) 7,8-Diaminononanoate <=> Dethiobiotin. ATP + 7,8-Diaminononanoate + CO2 <=> ADP + Orthophosphate + Dethiobiotin (R03182, EC 6.3.3.3). Catalysed by dethiobiotin synthetase: bioD (Geob_3009).
5) Dethiobiotin <=> Biotin. Dethiobiotin + Sulfur donor + 2 S-Adenosyl-L-methionine + 2 e- + 2 H+ <=> Biotin + 2 L-Methionine + 2 5'-Deoxyadenosine (R01078, EC 2.8.1.6). Catalysed by biotin synthase: bioB (Geob_3008).

## GDP-D-Rha4N biosynthesis, Fru-6P => GDP-D-Rha4N (module M01006, complete in this genome)
1) D-Fructose 6-phosphate <=> D-Mannose 6-phosphate. D-Mannose 6-phosphate <=> D-Fructose 6-phosphate (R00772, EC 5.3.1.8). Catalysed by mannose-6-phosphate isomerase: Geob_1872.
2) D-Mannose 6-phosphate <=> D-Mannose 1-phosphate (R01818, EC 5.4.2.8). Catalysed by mannose-1-phosphate guanylyltransferase / phosphomannomutase: Geob_1007.
3) D-Mannose 1-phosphate <=> GDP-mannose. GTP + D-Mannose 1-phosphate <=> Diphosphate + GDP-mannose (R00885, EC 2.7.7.13). Catalysed by mannose-1-phosphate guanylyltransferase: Geob_1874; mannose-1-phosphate guanylyltransferase / phosphomannomutase: Geob_1007.
4) GDP-mannose <=> GDP-4-dehydro-6-deoxy-D-mannose. GDP-mannose <=> GDP-4-dehydro-6-deoxy-D-mannose + H2O (R00888, EC 4.2.1.47). Catalysed by GDPmannose 4,6-dehydratase: gmd (Geob_2121).
5) GDP-4-dehydro-6-deoxy-D-mannose <=> GDP-4-amino-4,6-dideoxy-alpha-D-mannose. GDP-4-amino-4,6-dideoxy-alpha-D-mannose + 2-Oxoglutarate <=> GDP-4-dehydro-6-deoxy-D-mannose + L-Glutamate (R10460, EC 2.6.1.102). Catalysed by perosamine synthetase: Geob_2974.

## Adenine ribonucleotide biosynthesis, IMP => ADP,ATP (module M00049, complete in this genome)
1) IMP <=> N6-(1,2-Dicarboxyethyl)-AMP. GTP + IMP + L-Aspartate <=> GDP + Orthophosphate + N6-(1,2-Dicarboxyethyl)-AMP (R01135, EC 6.3.4.4). Catalysed by adenylosuccinate synthase: purA (Geob_0846).
2) N6-(1,2-Dicarboxyethyl)-AMP <=> AMP. N6-(1,2-Dicarboxyethyl)-AMP <=> Fumarate + AMP (R01083, EC 4.3.2.2). Catalysed by adenylosuccinate lyase: purB (Geob_2894).
3) AMP <=> ADP. ATP + AMP <=> 2 ADP (R00127, EC 2.7.4.3). Catalysed by adenylate kinase: adk (Geob_3604).
4) ADP <=> ATP. ATP + NDP <=> ADP + Nucleoside triphosphate (R00331, EC 2.7.4.6). Catalysed by nucleoside-diphosphate kinase: ndk.

## CMP-KDO biosynthesis, ribulose-5P => CMP-KDO (module M00063, complete in this genome)
1) D-Ribulose 5-phosphate <=> D-Arabinose 5-phosphate. D-Arabinose 5-phosphate <=> D-Ribulose 5-phosphate (R01530, EC 5.3.1.13). Catalysed by arabinose-5-phosphate isomerase: kdsD (Geob_2275).
2) D-Arabinose 5-phosphate <=> 3-Deoxy-D-manno-octulosonate 8-phosphate. 3-Deoxy-D-manno-octulosonate 8-phosphate + Orthophosphate <=> Phosphoenolpyruvate + D-Arabinose 5-phosphate + H2O (R03254, EC 2.5.1.55). Catalysed by 2-dehydro-3-deoxyphosphooctonate aldolase (KDO 8-P synthase): kdsA (Geob_2274).
3) 3-Deoxy-D-manno-octulosonate 8-phosphate <=> 3-Deoxy-D-manno-octulosonate. 3-Deoxy-D-manno-octulosonate 8-phosphate + H2O <=> 3-Deoxy-D-manno-octulosonate + Orthophosphate (R03350, EC 3.1.3.45). Catalysed by 3-deoxy-D-manno-octulosonate 8-phosphate phosphatase (KDO 8-P phosphatase): kdsC (Geob_2276).
4) 3-Deoxy-D-manno-octulosonate <=> CMP-3-deoxy-D-manno-octulosonate. CTP + 3-Deoxy-D-manno-octulosonate <=> Diphosphate + CMP-3-deoxy-D-manno-octulosonate (R03351, EC 2.7.7.38). Catalysed by 3-deoxy-manno-octulosonate cytidylyltransferase (CMP-KDO synthetase): kdsB (Geob_2272).

## Glycine cleavage system (module M00621, complete in this genome)
1) Glycine + Lipoylprotein <=> [Protein]-S8-aminomethyldihydrolipoyllysine + CO2 (R03425, EC 1.4.4.2). Catalysed by glycine cleavage system P protein (glycine dehydrogenase) subunit 1: gcvP1 (Geob_1259); glycine cleavage system P protein (glycine dehydrogenase) subunit 2: gcvP2 (Geob_1260).
2) [Protein]-S8-aminomethyldihydrolipoyllysine + Tetrahydrofolate <=> Dihydrolipoylprotein + 5,10-Methylenetetrahydrofolate + Ammonia (R04125, EC 2.1.2.10). Catalysed by glycine cleavage system T protein (aminomethyltransferase): gcvT (Geob_1257).
3) Dihydrolipoylprotein <=> Lipoylprotein. Dihydrolipoylprotein + NAD+ <=> Lipoylprotein + NADH + H+ (R03815, EC 1.8.1.4). Catalysed by dihydrolipoyl dehydrogenase: lpdA-1.
4) From the substrate of step 2: Glycine + Tetrahydrofolate <=> Ammonia + 5,10-Methylenetetrahydrofolate. Glycine + Tetrahydrofolate + NAD+ <=> 5,10-Methylenetetrahydrofolate + Ammonia + CO2 + NADH + H+ (R01221, EC 1.4.1.27). Catalysed by glycine cleavage system P protein (glycine dehydrogenase) subunit 1: gcvP1; glycine cleavage system P protein (glycine dehydrogenase) subunit 2: gcvP2; dihydrolipoyl dehydrogenase: lpdA-1; glycine cleavage system T protein (aminomethyltransferase): gcvT; glycine cleavage system H protein: gcvH (Geob_1258), larG (Geob_3055).

## Leucine biosynthesis, 2-oxoisovalerate => 2-oxoisocaproate (module M00432, complete in this genome)
1) 3-Methyl-2-oxobutanoic acid + Acetyl-CoA <=> alpha-Isopropylmalate. alpha-Isopropylmalate + CoA <=> Acetyl-CoA + 3-Methyl-2-oxobutanoic acid + H2O (R01213, EC 2.3.3.13). Catalysed by 2-isopropylmalate synthase: leuA (Geob_1504), cimA (Geob_2938).
2) alpha-Isopropylmalate => (2R,3S)-3-Isopropylmalate. alpha-Isopropylmalate <=> 2-Isopropylmaleate + H2O (R03968, EC 4.2.1.33). Catalysed by 3-isopropylmalate/(R)-2-methylmalate dehydratase large subunit: leuC (Geob_1538); 3-isopropylmalate/(R)-2-methylmalate dehydratase small subunit: leuD (Geob_1539). Then: (2R,3S)-3-Isopropylmalate <=> 2-Isopropylmaleate + H2O (R04001, EC 4.2.1.33). Catalysed by 3-isopropylmalate/(R)-2-methylmalate dehydratase large subunit: leuC; 3-isopropylmalate/(R)-2-methylmalate dehydratase small subunit: leuD.
3) (2R,3S)-3-Isopropylmalate <=> 4-Methyl-2-oxopentanoate. (2R,3S)-3-Isopropylmalate + NAD+ <=> (2S)-2-Isopropyl-3-oxosuccinate + NADH + H+ (R04426, EC 1.1.1.85). Catalysed by 3-isopropylmalate dehydrogenase: leuB (Geob_3653). Then: 4-Methyl-2-oxopentanoate + CO2 <=> (2S)-2-Isopropyl-3-oxosuccinate (R01652). Non-enzymatic.

## Fatty acid biosynthesis, initiation (module M00082, complete in this genome)
1) Acetyl-CoA <=> Malonyl-CoA. ATP + Acetyl-CoA + HCO3- <=> ADP + Orthophosphate + Malonyl-CoA (R00742, EC 6.4.1.2). Catalysed by acetyl-CoA carboxylase, biotin carboxylase subunit: accC (Geob_3056); acetyl-CoA carboxylase carboxyl transferase subunit alpha: accA (Geob_3292); acetyl-CoA carboxylase carboxyl transferase subunit beta: accD (Geob_1867); acetyl-CoA carboxylase biotin carboxyl carrier protein: accB (Geob_3057).
2) Malonyl-CoA <=> Malonyl-[acyl-carrier protein]. Malonyl-CoA + Acyl-carrier protein <=> CoA + Malonyl-[acyl-carrier protein] (R01626, EC 2.3.1.39). Catalysed by [acyl-carrier-protein] S-malonyltransferase: fabD-1 (Geob_1907), fabD-2 (Geob_2613).
3) From the substrate of step 1: Acetyl-CoA <=> Acetyl-[acyl-carrier protein]. Reaction R01624. No gene is listed for this step.
4) Acetyl-[acyl-carrier protein] + Malonyl-[acyl-carrier protein] <=> Acetoacetyl-[acp]. Reaction R04355 (fabF-1, Geob_1912, fabF-2), as in step 1 of module M00083.
Alternative to steps 3-4: Acetyl-CoA + Malonyl-[acyl-carrier protein] <=> Acetoacetyl-[acp]. Acetyl-CoA + Malonyl-[acyl-carrier protein] <=> Acetoacetyl-[acp] + CoA + CO2 (R10707, EC 2.3.1.180). Catalysed by 3-oxoacyl-[acyl-carrier-protein] synthase III: fabH-2 (Geob_2612), fabH-1 (Geob_3708).

## Pyruvate oxidation, pyruvate => acetyl-CoA (module M00307, complete in this genome)
1) Pyruvate + Thiamin diphosphate => 2-(alpha-Hydroxyethyl)thiamine diphosphate. Pyruvate + Thiamin diphosphate <=> 2-(alpha-Hydroxyethyl)thiamine diphosphate + CO2 (R00014, EC 1.2.4.1, 2.2.1.6). Catalysed by pyruvate dehydrogenase E1 component subunit alpha: pdhA (Geob_1952); pyruvate dehydrogenase E1 component subunit beta: pdhB (Geob_1953); acetolactate synthase I/II/III large subunit: ilvI; acetolactate synthase I/III small subunit: ilvH.
2) 2-(alpha-Hydroxyethyl)thiamine diphosphate + Enzyme N6-(lipoyl)lysine <=> [Dihydrolipoyllysine-residue acetyltransferase] S-acetyldihydrolipoyllysine + Thiamin diphosphate (R03270, EC 1.2.4.1). Catalysed by pyruvate dehydrogenase E1 component subunit alpha: pdhA; pyruvate dehydrogenase E1 component subunit beta: pdhB.
3) [Dihydrolipoyllysine-residue acetyltransferase] S-acetyldihydrolipoyllysine => Acetyl-CoA + Enzyme N6-(dihydrolipoyl)lysine. Acetyl-CoA + Enzyme N6-(dihydrolipoyl)lysine <=> CoA + [Dihydrolipoyllysine-residue acetyltransferase] S-acetyldihydrolipoyllysine (R02569, EC 2.3.1.12). Catalysed by pyruvate dehydrogenase E2 component (dihydrolipoyllysine-residue acetyltransferase): aceF (Geob_1954).
Alternative to steps 1-3: Pyruvate <=> Acetyl-CoA. Pyruvate + CoA + NAD+ <=> Acetyl-CoA + CO2 + NADH + H+ (R00209, EC 1.2.1.104). Catalysed by pyruvate dehydrogenase E1 component subunit alpha: pdhA; pyruvate dehydrogenase E1 component subunit beta: pdhB; dihydrolipoyl dehydrogenase: lpdA-1; pyruvate dehydrogenase E2 component (dihydrolipoyllysine-residue acetyltransferase): aceF. Alternatively: 2 Reduced ferredoxin + Acetyl-CoA + CO2 + 2 H+ <=> 2 Oxidized ferredoxin + Pyruvate + CoA (R01196, EC 1.2.7.1, 1.2.7.11). Catalysed by 2-oxoglutarate/2-oxoacid ferredoxin oxidoreductase subunit alpha: korA, vorA; 2-oxoglutarate/2-oxoacid ferredoxin oxidoreductase subunit beta: korB, vorB; pyruvate-ferredoxin/flavodoxin oxidoreductase: por (Geob_0375). Alternatively: Pyruvate + CoA + Oxidized flavodoxin <=> Acetyl-CoA + CO2 + Reduced flavodoxin (R10866, EC 1.2.8.1). Catalysed by pyruvate-ferredoxin/flavodoxin oxidoreductase: por.
4) Enzyme N6-(dihydrolipoyl)lysine <=> Enzyme N6-(lipoyl)lysine. Reaction R07618 (lpdA-1), as in step 6 of module M00009.

## dTDP-L-Rha biosynthesis, Glc-1P => dTDP-L-Rha (module M00793, complete in this genome)
1) D-Glucose 1-phosphate <=> dTDP-glucose. dTTP + D-Glucose 1-phosphate <=> Diphosphate + dTDP-glucose (R02328, EC 2.7.7.24). Catalysed by glucose-1-phosphate thymidylyltransferase: rmlA (Geob_3481).
2) dTDP-glucose <=> dTDP-4-oxo-6-deoxy-D-glucose. dTDP-glucose <=> dTDP-4-oxo-6-deoxy-D-glucose + H2O (R06513, EC 4.2.1.46). Catalysed by dTDP-glucose 4,6-dehydratase: rmlB (Geob_1870).
3) dTDP-4-oxo-6-deoxy-D-glucose <=> dTDP-4-dehydro-beta-L-rhamnose (R06514, EC 5.1.3.13). Catalysed by dTDP-4-dehydrorhamnose 3,5-epimerase: Geob_3480.
4) dTDP-4-dehydro-beta-L-rhamnose <=> dTDP-L-rhamnose. dTDP-L-rhamnose + NADP+ <=> dTDP-4-dehydro-beta-L-rhamnose + NADPH + H+ (R02777, EC 1.1.1.133). Catalysed by dTDP-4-dehydrorhamnose reductase: Geob_0663, Geob_1457, rmlD (Geob_1871), Geob_2135.

## Lipoic acid biosynthesis, plants and bacteria, octanoyl-ACP => dihydrolipoyl-E2/H (module M00881, complete in this genome)
1) Octanoyl-[acp] <=> [Lipoyl-carrier protein E2]-N6-octanoyl-L-lysine. Octanoyl-[acp] + Lipoyl-carrier protein E2 <=> [Lipoyl-carrier protein E2]-N6-octanoyl-L-lysine + Acyl-carrier protein (R12427, EC 2.3.1.181). Catalysed by lipoyl(octanoyl) transferase: lipB (Geob_1955).
2) [Lipoyl-carrier protein E2]-N6-octanoyl-L-lysine <=> Enzyme N6-(dihydrolipoyl)lysine. [Lipoyl-carrier protein E2]-N6-octanoyl-L-lysine + [Fe-S] cluster scaffold protein carrying a [4Fe-4S]2+ cluster + 2 S-Adenosyl-L-methionine + 2 Reduced [2Fe-2S] ferredoxin + 8 H+ <=> Enzyme N6-(dihydrolipoyl)lysine + [Fe-S] cluster scaffold protein + 2 Hydrogen sulfide + 4 Fe2+ + 2 L-Methionine + 2 5'-Deoxyadenosine + 2 Oxidized [2Fe-2S] ferredoxin (R12423, EC 2.8.1.8). Catalysed by lipoyl synthase: lipA (Geob_1320).
3) From the substrate of step 1: Octanoyl-[acp] <=> [Glycine cleavage system H]-N6-octanoyl-L-lysine. Octanoyl-[acp] + Glycine cleavage system H <=> [Glycine cleavage system H]-N6-octanoyl-L-lysine + Acyl-carrier protein (R12428, EC 2.3.1.181). Catalysed by lipoyl(octanoyl) transferase: lipB; lipoyl(octanoyl) transferase: lplA (Geob_1319).
4) [Glycine cleavage system H]-N6-octanoyl-L-lysine <=> Dihydrolipoylprotein. [Glycine cleavage system H]-N6-octanoyl-L-lysine + [Fe-S] cluster scaffold protein carrying a [4Fe-4S]2+ cluster + 2 S-Adenosyl-L-methionine + 2 Reduced [2Fe-2S] ferredoxin + 8 H+ <=> Dihydrolipoylprotein + [Fe-S] cluster scaffold protein + 2 Hydrogen sulfide + 4 Fe2+ + 2 L-Methionine + 2 5'-Deoxyadenosine + 2 Oxidized [2Fe-2S] ferredoxin (R12424, EC 2.8.1.8). Catalysed by lipoyl synthase: lipA.

## Proline biosynthesis, glutamate => proline (module M00015, complete in this genome)
1) L-Glutamate <=> L-Glutamyl 5-phosphate. ATP + L-Glutamate <=> ADP + L-Glutamyl 5-phosphate (R00239, EC 2.7.2.11). Catalysed by glutamate 5-kinase: proB (Geob_0607).
2) L-Glutamyl 5-phosphate <=> L-Glutamate 5-semialdehyde. L-Glutamate 5-semialdehyde + Orthophosphate + NADP+ <=> L-Glutamyl 5-phosphate + NADPH + H+ (R03313, EC 1.2.1.41). Catalysed by glutamate-5-semialdehyde dehydrogenase: proA (Geob_0608).
3) L-Glutamate 5-semialdehyde <=> (S)-1-Pyrroline-5-carboxylate. L-Glutamate 5-semialdehyde <=> (S)-1-Pyrroline-5-carboxylate + H2O (R03314). Non-enzymatic.
4) (S)-1-Pyrroline-5-carboxylate <=> L-Proline. L-Proline + NADP+ <=> (S)-1-Pyrroline-5-carboxylate + NADPH + H+ (R01251, EC 1.5.1.2). Catalysed by pyrroline-5-carboxylate reductase: proC (Geob_1674).

## Benzoyl-CoA degradation, benzoyl-CoA => 3-hydroxypimeloyl-CoA (module M00541, complete in this genome)
1) Benzoyl-CoA => Cyclohexa-1,5-diene-1-carbonyl-CoA. Benzoyl-CoA + Reduced acceptor <=> Cyclohexa-1,5-diene-1-carbonyl-CoA + Acceptor (R10961, EC 1.3.-.-). Catalysed by benzoyl-CoA reductase subunit BamB: bamB-1 (Geob_0212); benzoyl-CoA reductase subunit BamC: bamC-1 (Geob_0213).
2) Cyclohexa-1,5-diene-1-carbonyl-CoA <=> 6-Hydroxycyclohex-1-ene-1-carbonyl-CoA. Cyclohexa-1,5-diene-1-carbonyl-CoA + H2O <=> 6-Hydroxycyclohex-1-ene-1-carbonyl-CoA (R05597, EC 4.2.1.100). Catalysed by cyclohexa-1,5-dienecarbonyl-CoA hydratase: bamR (Geob_0098).
3) 6-Hydroxycyclohex-1-ene-1-carbonyl-CoA <=> 6-Oxocyclohex-1-ene-1-carbonyl-CoA. 6-Hydroxycyclohex-1-ene-1-carbonyl-CoA + NAD+ <=> 6-Oxocyclohex-1-ene-1-carbonyl-CoA + NADH + H+ (R05581, EC 1.1.1.368). Catalysed by 6-hydroxycyclohex-1-ene-1-carbonyl-CoA dehydrogenase: bamQ (Geob_0097).
4) 6-Oxocyclohex-1-ene-1-carbonyl-CoA <=> 3-Hydroxypimeloyl-CoA. 6-Oxocyclohex-1-ene-1-carbonyl-CoA + 2 H2O <=> 3-Hydroxypimeloyl-CoA (R05594, EC 3.7.1.21). Catalysed by 6-oxocyclohex-1-ene-carbonyl-CoA hydrolase: bamA (Geob_0211).

## Phosphatidylethanolamine (PE) biosynthesis, PA => PS => PE (module M00093, complete in this genome)
1) Phosphatidate <=> CDP-diacylglycerol. CTP + Phosphatidate <=> Diphosphate + CDP-diacylglycerol (R01799, EC 2.7.7.41). Catalysed by phosphatidate cytidylyltransferase: cdsA (Geob_1517).
2) CDP-diacylglycerol <=> Phosphatidylserine. CDP-diacylglycerol + L-Serine <=> CMP + Phosphatidylserine (R01800, EC 2.7.8.8). Catalysed by CDP-diacylglycerol---serine O-phosphatidyltransferase: pssA-1 (Geob_1505), pssA-2 (Geob_2743).
3) Phosphatidylserine <=> Phosphatidylethanolamine. Phosphatidylserine <=> Phosphatidylethanolamine + CO2 (R02055, EC 4.1.1.65). Catalysed by phosphatidylserine decarboxylase: Geob_1506.

## Arginine biosynthesis, ornithine => arginine (module M00844, complete in this genome)
1) Carbamoyl phosphate + L-Ornithine <=> L-Citrulline. Carbamoyl phosphate + L-Ornithine <=> Orthophosphate + L-Citrulline (R01398, EC 2.1.3.3). Catalysed by ornithine carbamoyltransferase: argF (Geob_1123).
2) L-Citrulline + L-Aspartate <=> N-(L-Arginino)succinate. ATP + L-Citrulline + L-Aspartate <=> AMP + Diphosphate + N-(L-Arginino)succinate (R01954, EC 6.3.4.5). Catalysed by argininosuccinate synthase: argG (Geob_1124).
3) N-(L-Arginino)succinate <=> L-Arginine + Fumarate. N-(L-Arginino)succinate <=> Fumarate + L-Arginine (R01086, EC 4.3.2.1). Catalysed by argininosuccinate lyase: argH (Geob_1127).

## Cysteine biosynthesis, serine => cysteine (module M00021, complete in this genome)
1) L-Serine <=> O-Acetyl-L-serine. L-Serine + Acetyl-CoA <=> O-Acetyl-L-serine + CoA (R00586, EC 2.3.1.30). Catalysed by serine O-acetyltransferase: cysE (Geob_1982).
2) O-Acetyl-L-serine + Hydrogen sulfide <=> L-Cysteine. O-Acetyl-L-serine + Hydrogen sulfide <=> L-Cysteine + Acetate (R00897, EC 2.5.1.47). Catalysed by cysteine synthase: cysK-1 (Geob_1403), cysK-2 (Geob_2459), cysK-3 (Geob_2530).

## Phosphate acetyltransferase-acetate kinase pathway, acetyl-CoA => acetate (module M00579, complete in this genome)
1) Acetyl-CoA <=> Acetyl phosphate. Acetyl-CoA + Orthophosphate <=> CoA + Acetyl phosphate (R00230, EC 2.3.1.8). Catalysed by phosphate acetyltransferase: pta (Geob_1625); phosphate acetyltransferase: Geob_0265.
2) Acetyl phosphate <=> Acetate. ATP + Acetate <=> ADP + Acetyl phosphate (R00315, EC 2.7.2.1). Catalysed by acetate kinase: ackA-1 (Geob_1624), ackA-2 (Geob_1812).

## CAM (Crassulacean acid metabolism), light (module M00169, complete in this genome)
1) (S)-Malate <=> Pyruvate + CO2. (S)-Malate + NADP+ <=> Pyruvate + CO2 + NADPH + H+ (R00216, EC 1.1.1.40). Catalysed by malate dehydrogenase (oxaloacetate-decarboxylating)(NADP+): maeB-2 (Geob_0240), maeB-1 (Geob_2882).
2) Pyruvate <=> Phosphoenolpyruvate. ATP + Pyruvate + Orthophosphate <=> AMP + Phosphoenolpyruvate + Diphosphate (R00206, EC 2.7.9.1). Catalysed by pyruvate, orthophosphate dikinase: ppdK (Geob_1578).

## Proline degradation, proline => glutamate (module M00970, complete in this genome)
1) L-Proline <=> (S)-1-Pyrroline-5-carboxylate. L-Proline + Quinone <=> (S)-1-Pyrroline-5-carboxylate + Hydroquinone (R01253, EC 1.5.5.2). Catalysed by RHH-type transcriptional regulator, proline utilization regulon repressor / proline dehydrogenase / delta 1-pyrroline-5-carboxylate dehydrogenase: putA (Geob_2608).
2) (S)-1-Pyrroline-5-carboxylate <=> L-Glutamate 5-semialdehyde. L-Glutamate 5-semialdehyde <=> (S)-1-Pyrroline-5-carboxylate + H2O (R03314). Non-enzymatic.
3) L-Glutamate 5-semialdehyde <=> L-Glutamate. L-Glutamate 5-semialdehyde + NADP+ + H2O <=> L-Glutamate + NADPH + H+ (R13148, EC 1.2.1.88). Catalysed by RHH-type transcriptional regulator, proline utilization regulon repressor / proline dehydrogenase / delta 1-pyrroline-5-carboxylate dehydrogenase: putA.

## UDP-GlcA/GalA biosynthesis, UDP-Glc => UDP-GlcA => UDP-GalA (module M00999, complete in this genome)
1) UDP-glucose <=> UDP-glucuronate. UDP-glucose + H2O + 2 NAD+ <=> UDP-glucuronate + 2 NADH + 2 H+ (R00286, EC 1.1.1.22). Catalysed by UDPglucose 6-dehydrogenase: ugd (Geob_2929).
2) UDP-glucuronate <=> UDP-D-galacturonate (R01385, EC 5.1.3.6). Catalysed by UDP-glucuronate 4-epimerase: Geob_2923.
